Phenylobacterium-zucineum (paromita98/RECONSTRUCTION-OF-GENOME-SCALE-METABOLIC-MODEL): S-(6-hydroxy-4-methylhexan-4-yl)-L-cysteinylglycine degradation
Organism: Phenylobacterium zucineum
7 reactions and 4 genes.

- H2O + L-Cysteine → Pyruvate + H+ + NH3 + H2S in the cytosol. L-Cysteine hydrogen-sulfide-lyase (deaminating; pyruvate-forming) (EC 4.4.1.1, 4.2.1.15), encoded by NC_011144_1_1662120_1661029 or NC_011144_1_1838926_1840059 or NC_011144_1_3358402_3359433 or NC_011144_1_67492_68616. KEGG R00782; MetaNetX MNXR96994.
- H2O + L-Cystine ⇌ Pyruvate + NH3 + Thiocysteine in the cytosol. L-Cystine L-Cysteine-lyase (deaminating) (EC 4.4.1.1, 4.2.1.15), encoded by NC_011144_1_1662120_1661029 or NC_011144_1_1838926_1840059 or NC_011144_1_3358402_3359433 or NC_011144_1_67492_68616. KEGG R02408; MetaNetX MNXR96943.
- H2O + Cystathionine → Pyruvate + NH3 + Homocysteine in the cytosol. Cystathionine L-homocysteine-lyase (deaminating) (EC 4.4.1.13, 4.4.1.6, 4.4.1.8), encoded by NC_011144_1_1662120_1661029 or NC_011144_1_1838926_1840059.
- H2O + Selenocystathionine → Pyruvate + NH3 + Selenohomocysteine in the cytosol. Selenocystathionine L-homocysteine-lyase (deaminating) (EC 4.4.1.13, 4.4.1.6, 4.4.1.8), encoded by NC_011144_1_1662120_1661029 or NC_011144_1_1838926_1840059. KEGG R04941; MetaNetX MNXR104316.
- H+ + H2O + S-Alkyl-L-cysteine → Pyruvate + NH3 + Alkyl thiol in the cytosol. S-Alkyl-L-cysteine alkylthiol-lyase (deaminating) (EC 4.4.1.13, 4.4.1.6, 4.4.1.8), encoded by NC_011144_1_1662120_1661029 or NC_011144_1_1838926_1840059. KEGG R02953; MetaNetX MNXR107849.
- H+ + H2O + S-Aryl-L-cysteine → Pyruvate + NH3 + RSH in the cytosol. RS-CH2-CH(NH3+)COO- thiol-lyase (deaminating) (EC 4.4.1.13, 4.4.1.6, 4.4.1.8), encoded by NC_011144_1_1662120_1661029 or NC_011144_1_1838926_1840059. KEGG R03528; MetaNetX MNXR108231.
- H2O + (2R)-2-azaniumyl-4-{[(2R)-2-azaniumyl-2-carboxylatoethyl]sulfanyl}butanoate → Pyruvate + NH3 + Homocysteine in the cytosol. L-cystathionine L-homocysteine-lyase (deaminating; pyruvate-forming) (EC 4.4.1.13, 4.4.1.6, 4.4.1.8), encoded by NC_011144_1_1662120_1661029 or NC_011144_1_1838926_1840059.